One subsystem of 2576376.3 (emmamglass/PATHGENN), a genome-scale metabolic model of Streptococcus sp. 1643: 14 reactions and 21 genes.
The model file names no subsystems; reactions are grouped by the subsystem or pathway that their identifiers have in BiGG, VMH, KEGG or MetaCyc, so a group may be only a fragment of its pathway.
Identifiers like strn:SNAG_1227 are KEGG genes, often of other species, which seem to stand in for this genome's matching genes.

reaction | equation | compartment | EC | gene rule | PMID
L-Alanine:NAD+ oxidoreductase (deaminating) | H2O + NAD + L-Alanine <-> NADH + NH3 + Pyruvate + H+ | cytosol | 1.4.1.1 | strn:SNAG_1227 | -
ALT | 2-Oxoglutarate + L-Alanine <-> Pyruvate + L-Glutamate | cytosol | 2.6.1.2 | sor:SOR_0237 | -
Glutamate Dehydrogenase 2 | L-Glutamate + H2O + NADP <-> NH3 + 2-Oxoglutarate + NADPH + H+ | cytosol | 1.4.1.3, 1.4.1.4 | sor:SOR_0778 or poc:NCTC13071_01678 | -
GOGAT | NADP + 2 L-Glutamate <-> NADPH + 2-Oxoglutarate + L-Glutamine + H+ | cytosol | 1.4.1.13 | poc:NCTC13071_01678 | -
Glucosamine--Fructose-6-Phosphate Aminotransferase (Isomerizing) | L-Glutamine + D-fructose-6-phosphate <-> D-Glucosamine phosphate + L-Glutamate | cytosol | 2.6.1.16 | sor:SOR_1725 or mas:Mahau_0167 or dew:DGWBC_0892 or ccn:H924_09545 | -
Glutamate-Ammonia Ligase | ATP + NH3 + L-Glutamate -> ADP + Phosphate + L-Glutamine + H+ | cytosol | 6.3.1.2 | sor:SOR_0365 | -
GLUN | H2O + L-Glutamine -> NH3 + L-Glutamate | cytosol | 3.5.1.2, 3.5.1.38, 6.3.5.4 | haxi:HAALTHF_04080n or sor:SOR_1285 or bvo:Pan97_50750 or sor:SOR_1286 | -
(S)-1-Pyrroline-5-Carboxylate:Nadp+ Oxidoreductase | 2 H2O + NADP + 1-Pyrroline-5-carboxylate -> NADPH + L-Glutamate + H+ | cytosol | 1.5.1.12 | - | -
ASNN | L-Asparagine + H2O -> L-Aspartate + NH3 | cytosol | 3.5.1.1, 3.5.1.38 | sor:SOR_0233 or lec:LGMK_02530 | -
L-Aspartate:ammonia ligase (AMP-forming) | ATP + NH3 + L-Aspartate -> PPi + AMP + 2 H+ + L-Asparagine | cytosol | 6.3.1.1, 6.3.5.4 | stv:V470_01200 | -
L-Asparagine:2-oxo-acid aminotransferase | 2-Oxo acid + L-Asparagine <-> 2-Oxosuccinamate + L-Amino acid | cytosol | 2.6.1.14 | strn:SNAG_0613 | -
ARGSS | Citrulline + ATP + L-Aspartate -> PPi + AMP + 2 H+ + L-Argininosuccinate | cytosol | 6.3.4.5 | sor:SOR_1850 | -
2-(Nomega-L-arginino)succinate arginine-lyase (fumarate-forming) | L-Argininosuccinate <-> L-Arginine + Fumarate | cytosol | 4.3.2.1 | stv:V470_09305 or dav:DESACE_00540 | -
Aspartate Racemase | L-Aspartate <-> D-Aspartate | cytosol | 5.1.1.13 | stv:V470_00280 | -

Genes: sor:SOR_0778, poc:NCTC13071_01678, sor:SOR_1725, mas:Mahau_0167, dew:DGWBC_0892, ccn:H924_09545, sor:SOR_0233, lec:LGMK_02530, strn:SNAG_1227, strn:SNAG_0613, stv:V470_01200, haxi:HAALTHF_04080n, sor:SOR_1285, bvo:Pan97_50750, sor:SOR_1286, stv:V470_09305, dav:DESACE_00540, sor:SOR_0237, sor:SOR_1850, sor:SOR_0365, stv:V470_00280

Subsystem: Alanine, aspartate and glutamate metabolism